Vitamin B6 metabolism in Escherichia coli P0298942 6
Subsystem of AGORA2 Escherichia coli P0298942 6, a genome-scale metabolic model of Escherichia coli P0298942 6, version 2.01. It holds 14 reactions and 15 genes.

1. Erythrose 4-phosphate dehydrogenase, EC 1.2.1.72
   D-Erythrose 4-phosphate + H2O + NAD+ ⇌ 4-Phospho-D-erythronate + 2 H+ + NADH  (cytosol)
   Genes: 1116143.3.1878.peg
   MetaNetX MNXR1822

2. Erythronate 4-phosphate (4per) dehydrogenase, EC 1.1.1.290
   4-Phospho-D-erythronate + NAD+ ⇌ H+ + NADH + 2-Oxo-3-hydroxy-4-phosphobutanoate  (cytosol)
   Genes: 1116143.3.1496_4.peg or 1116143.3.2839_3.peg or 1116143.3.3408_4.peg
   MetaNetX MNXR4160

3. O-Phospho-4-hydroxy-L-threonine:2-oxoglutarate aminotransferase, EC 2.6.1.52
   L-glutamate + 2-Oxo-3-hydroxy-4-phosphobutanoate ⇌ 2-Oxoglutarate + O-Phospho-4-hydroxy-L-threonine  (cytosol)
   Genes: 1116143.3.1330.peg
   MetaNetX MNXR32039

4. 4-Hydroxy-L-threonine synthase, EC 4.2.3.1
   H2O + O-Phospho-4-hydroxy-L-threonine → 4-Hydroxy-L-threonine + phosphate  (cytosol)
   Genes: ECP02989426_RS26100
   MetaNetX MNXR239

5. NAD-dependent threonine 4-phosphate dehydrogenase, EC 1.1.1.262
   NAD+ + O-Phospho-4-hydroxy-L-threonine ⇌ 2-Amino-3-oxo-4-phosphonooxybutyrate + H+ + NADH  (cytosol)
   Genes: 1116143.3.383_6.peg
   MetaNetX MNXR85368

6. 4-hydroxythreonine-4-phosphate dehydrogenase, EC 1.1.1.262
   2-Amino-3-oxo-4-phosphonooxybutyrate + H+ → 3-Amino-2-oxopropyl phosphate + CO2  (cytosol)
   MetaNetX MNXR85587

7. pyridoxine 5-phosphate synthase, EC 2.6.99.2
   3-Amino-2-oxopropyl phosphate + 1-deoxy-D-xylulose 5-phosphate → 2 H2O + H+ + Pyridoxine 5-phosphate + phosphate  (cytosol)
   Genes: 1116143.3.3073.peg
   MetaNetX MNXR8716

8. Pyridoxine 5-Phosphate Oxidase, EC 1.4.3.5
   O2 + Pyridoxine 5-phosphate → Hydrogen peroxide + Pyridoxal 5-phosphate  (cytosol)
   Genes: 1116143.3.2088.peg
   MetaNetX MNXR4138

9. Pyridoxal 5-Phosphate Phosphatase, EC 3.1.3.74
   H2O + Pyridoxal 5-phosphate → phosphate + Pyridoxal  (cytosol)
   Genes: 1116143.3.1149_16.peg
   Rhea 20536; KEGG R00173; MetaNetX MNXR103368

10. Pyridoxal Kinase, EC 2.7.1.35
   ATP + Pyridoxal → ADP + H+ + Pyridoxal 5-phosphate  (cytosol)
   Genes: 1116143.3.2086_11.peg or 1116143.3.2923_11.peg
   Rhea 10227; KEGG R00174; MetaNetX MNXR103361

11. pyridoxine 5-phosphate oxidase (anaerboic, EC 1.4.3.5
   NAD+ + Pyridoxine 5-phosphate → H+ + NADH + Pyridoxal 5-phosphate  (cytosol)

12. Pyridoxamine Kinase, EC 2.7.1.35
   ATP + Pyridoxamine → ADP + H+ + Pyridoxamine 5-phosphate  (cytosol)
   Genes: ECP02989426_RS14745 or ECP02989426_RS10570
   Rhea 25107; KEGG R02493; MetaNetX MNXR103357

13. Pyridoxamine 5-Phosphate Oxidase, EC 1.4.3.5
   H2O + O2 + Pyridoxamine 5-phosphate → Hydrogen peroxide + Ammonium + Pyridoxal 5-phosphate  (cytosol)
   Genes: ECP02989426_RS10580
   MetaNetX MNXR84084

14. Pyridoxine Kinase, EC 2.7.1.35
   ATP + Pyridoxine → ADP + H+ + Pyridoxine 5-phosphate  (cytosol)
   Genes: ECP02989426_RS10570 or ECP02989426_RS14745
   Rhea 25111; KEGG R01909; MetaNetX MNXR103362